A KEGG organism pathway
Organism: Legionella pneumophila subsp. pneumophila Lorraine (serogroup 1) (Prokaryotes > Bacteria > other Gammaproteobacteria > Legionella)
Genes are placed on KEGG's reference pathway by orthology. The organism may not use every step.

Reaction sequence 1 (genes listed for only part of it)
(1) Dimethylallyl diphosphate + Isopentenyl diphosphate => Geranyl diphosphate. Dimethylallyl diphosphate + Isopentenyl diphosphate <=> Diphosphate + Geranyl diphosphate (R01658, EC 2.5.1.1). Catalysed by farnesyl diphosphate synthase: ispA (LPO_2407).
(2) Geranyl diphosphate + Isopentenyl diphosphate => trans,trans-Farnesyl diphosphate. Geranyl diphosphate + Isopentenyl diphosphate <=> Diphosphate + trans,trans-Farnesyl diphosphate (R02003, EC 2.5.1.10). Catalysed by farnesyl diphosphate synthase: ispA.
(3) trans,trans-Farnesyl diphosphate + Isopentenyl diphosphate => Geranylgeranyl diphosphate. Reaction R02061. No gene is listed for this step.

Reaction sequence 2 (genes listed for only part of it)
(1) Acetyl-CoA <=> Acetoacetyl-CoA. 2 Acetyl-CoA <=> CoA + Acetoacetyl-CoA (R00238, EC 2.3.1.9). Catalysed by acetyl-CoA C-acetyltransferase: atoB (LPO_1886), yfcY (LPO_1617).
(2) Acetoacetyl-CoA + Acetyl-CoA => (S)-3-Hydroxy-3-methylglutaryl-CoA. Reaction R01978. No gene is listed for this step.
(3) (S)-3-Hydroxy-3-methylglutaryl-CoA => (R)-Mevalonate. Reaction R02082. No gene is listed for this step.
(4) (R)-Mevalonate => (R)-5-Phosphomevalonate. ATP + (R)-Mevalonate <=> ADP + (R)-5-Phosphomevalonate (R02245, EC 2.7.1.36). Catalysed by mevalonate kinase: LPO_2142.
(5) (R)-5-Phosphomevalonate => (R)-5-Diphosphomevalonate. Reaction R03245. No gene is listed for this step.
(6) (R)-5-Diphosphomevalonate => Isopentenyl diphosphate. ATP + (R)-5-Diphosphomevalonate <=> ADP + Orthophosphate + Isopentenyl diphosphate + CO2 (R01121, EC 4.1.1.33). Catalysed by diphosphomevalonate decarboxylase: LPO_2143.
(7) Isopentenyl diphosphate <=> Dimethylallyl diphosphate (R01123, EC 5.3.3.2). Catalysed by isopentenyl-diphosphate Delta-isomerase: fni (LPO_2154).

Further reactions
- (S)-3-Hydroxy-3-methylglutaryl-CoA <=> (R)-Mevalonate. (R)-Mevalonate + CoA + 2 NAD+ <=> (S)-3-Hydroxy-3-methylglutaryl-CoA + 2 NADH + 2 H+ (R02081, EC 1.1.1.88). Catalysed by hydroxymethylglutaryl-CoA reductase: mvaA (LPO_2155).
- trans-Anhydromevalonate 5-phosphate => Isopentenyl phosphate. trans-Anhydromevalonate 5-phosphate <=> Isopentenyl phosphate + CO2 (R12895, EC 4.1.1.126). Catalysed by flavin prenyltransferase: ubiX (LPO_3188).
- trans,trans-Farnesyl diphosphate => di-trans,poly-cis-Undecaprenyl diphosphate. trans,trans-Farnesyl diphosphate + 8 Isopentenyl diphosphate <=> di-trans,poly-cis-Undecaprenyl diphosphate + 8 Diphosphate (R06447, EC 2.5.1.31). Catalysed by undecaprenyl diphosphate synthase: uppS (LPO_0572).
- trans,trans-Farnesyl diphosphate => all-trans-Octaprenyl diphosphate. trans,trans-Farnesyl diphosphate + 5 Isopentenyl diphosphate <=> all-trans-Octaprenyl diphosphate + 5 Diphosphate (R09248, EC 2.5.1.90). Catalysed by octaprenyl-diphosphate synthase: ispB (LPO_2934).

The pathway described above: Terpenoid backbone biosynthesis - Legionella pneumophila subsp. pneumophila Lorraine (serogroup 1)
KEGG pathway lpo00900
Class: Metabolism > Metabolism of terpenoids and polyketides

Terpenoids, also known as isoprenoids, are a large class of natural products consisting of isoprene (C5) units. There are two biosynthetic pathways, the mevalonate pathway and the non-mevalonate pathway or the MEP/DOXP pathway, for the terpenoid building blocks: isopentenyl diphosphate (IPP) and dimethylallyl diphosphate (DMAPP). The action of prenyltransferases then generates higher-order building blocks: geranyl diphosphate (GPP), farsenyl diphosphate (FPP), and geranylgeranyl diphosphate (GGPP), which are the precursors of monoterpenoids (C10), sesquiterpenoids (C15), and diterpenoids (C20), respectively. Condensation of these building blocks gives rise to the precursors of sterols (C30) and carotenoids (C40). The MEP/DOXP pathway is absent in higher animals and fungi, but in green plants the MEP/DOXP and mevalonate pathways co-exist in separate cellular compartments. The MEP/DOXP pathway, operating in the plastids, is responsible for the formation of essential oil monoterpenes and linalyl acetate, some sesquiterpenes, diterpenes, and carotenoids and phytol. The mevalonate pathway, operating in the cytosol, gives rise to triterpenes, sterols, and most sesquiterpenes.

Modules complete in this genome
- C10-C20 isoprenoid biosynthesis, bacteria (M00364)
